One subsystem of AAA028E20Balanced (celawson87/reverseEcology), a genome-scale metabolic model of an organism or community that the file does not name: 4 reactions and 1 gene.

1. (S)-Lactate:NAD+ oxidoreductase, EC 1.1.1.27
   NAD + L-Lactate ⇌ H+ + NADH + Pyruvate  (cytoplasm)
   Genes: AAA028E20_AnnotatedGenome.CDS.1525

2. (S)-Lactate:ferricytochrome-c 2-oxidoreductase, EC 1.1.2.3
   2 Cytochrome c3+ + L-Lactate ⇌ 2 H+ + Pyruvate + 2 Cytochrome c2+  (cytoplasm)
   Genes: AAA028E20_AnnotatedGenome.CDS.1525

3. L-Lactate dehydrogenase (ubiquinone), EC 1.1.2.3
   Ubiquinone-8 + L-Lactate → Pyruvate + Ubiquinol-8  (cytoplasm)
   Genes: AAA028E20_AnnotatedGenome.CDS.1525

4. L-Lactate dehydrogenase (menaquinone), EC 1.1.2.3
   Menaquinone 8 + L-Lactate → Menaquinol 8 + Pyruvate  (cytoplasm)
   Genes: AAA028E20_AnnotatedGenome.CDS.1525

Subsystem: Fermentations: Lactate|Lactate utilization|Respiratory dehydrogenases 1|Fermentations: Mixed acid